Tryptophan metabolism in Helicobacter pylori HP260BFii
Subsystem of AGORA2 Helicobacter pylori HP260BFii, a genome-scale metabolic model of Helicobacter pylori HP260BFii, version 2.01. It holds 12 reactions and 18 genes.
Reactions are grouped by the subsystem they have in other AGORA2 strains.

- 2 Acetyl-CoA <-> Acetoacetyl-CoA + CoA in the cytoplasm. Acetyl Coenzyme A C-Acetyltransferase (EC 2.3.1.9), encoded by HMPREF1451_RS03620 or WP_025450204.1 or HMPREF1451_RS03620. Rhea 21039; KEGG R00238; MetaNetX MNXR95194.
- chorismate + L-glutamine -> anthranilate + L-glutamate + H+ + Pyruvate in the cytoplasm. anthranilate synthase (EC 4.1.3.27), encoded by 1159079.3.1543_1.peg or 1159079.3.1544_2.peg. MetaNetX MNXR32743.
- anthranilate + 5-Phospho-alpha-D-ribose 1-diphosphate -> Diphosphate + N-(5-Phospho-D-ribosyl)anthranilate in the cytoplasm. anthranilate phosphoribosyltransferase (EC 2.4.2.18), encoded by 1159079.3.1545_5.peg. MetaNetX MNXR68365.
- N-(5-Phospho-D-ribosyl)anthranilate <-> 1-(2-Carboxyphenylamino)-1-deoxy-D-ribulose 5-phosphate in the cytoplasm. phosphoribosylanthranilate isomerase (EC 5.3.1.24), encoded by 1159079.3.1546_9_6.peg. MetaNetX MNXR4422.
- 1-(2-Carboxyphenylamino)-1-deoxy-D-ribulose 5-phosphate + H+ -> C-(3-Indolyl)-glycerol 3-phosphate + CO2 + H2O in the cytoplasm. indole-3-glycerol-phosphate synthase (EC 4.1.1.48), encoded by 1159079.3.1546_9_6.peg. MetaNetX MNXR3091.
- C-(3-Indolyl)-glycerol 3-phosphate + L-serine -> Glyceraldehyde 3-phosphate + H2O + L-tryptophan in the cytoplasm. tryptophan synthase (indoleglycerol phosphate) (EC 4.2.1.20), encoded by 1159079.3.1547_11.peg or 1159079.3.1548_10.peg. MetaNetX MNXR7565.
- C-(3-Indolyl)-glycerol 3-phosphate <-> Glyceraldehyde 3-phosphate + Indole in the cytoplasm. (1S,2R)-1-C-(indol-3-yl)glycerol 3-phosphate (EC 4.2.1.20), encoded by (HMPREF1451_RS05565 and HMPREF1451_RS05560) or HMPREF1451_RS07660. MetaNetX MNXR9546.
- Indole + L-serine -> H2O + L-tryptophan in the cytoplasm. tryptophan synthase (indole) (EC 4.2.1.122, 4.2.1.20), encoded by (HMPREF1451_RS05560 and HMPREF1451_RS05565) or HMPREF1451_RS07660.
- chorismate + Ammonium -> anthranilate + H2O + H+ + Pyruvate in the cytoplasm. anthranilate synthase 2 (EC 4.1.3.27), encoded by HMPREF1451_RS05545 and HMPREF1451_RS05540. MetaNetX MNXR81688.
- 5-(beta-Formylethyl)-4,6-dihydroxypicolinate + H2O + NADP+ <-> 5-(beta-Carboxyethyl)-4,6-dihydroxypicolinate + 2 H+ + NADPH in the cytoplasm. 5-(2-Formylethyl)-4,6-dihydroxypicolinate: NADP+ Oxidoreductase, encoded by HMPREF1451_RS05230 or WP_001954954.1.
- 5-(beta-Formylethyl)-4,6-dihydroxypicolinate + H2O + NAD+ <-> 5-(beta-Carboxyethyl)-4,6-dihydroxypicolinate + 2 H+ + NADH in the cytoplasm. 5-(2-Formylethyl)-4,6-dihydroxypicolinate: NAD+ Oxidoreductase, encoded by HMPREF1451_RS05230 or WP_001954954.1.
- 2 3-hydroxyanthranilate + 4 O2 -> Cinnavalininate + 2 Hydrogen peroxide + 4 H+ + 2 superoxide in the cytoplasm. Catalase (EC 1.11.1.6), encoded by HMPREF1451_RS09455 or HMPREF1451_RS09720 or WP_000247328.1. KEGG R02670.